CC (cumbof/muODE): benzoyl-CoA degradation I (aerobic)
Organism: an organism or community that the file does not name
42 reactions and 4 genes.

1. Succinyl-CoA:acetyl-CoA C-acyltransferase (rxn00598_c0), EC 2.3.1.16, 2.3.1.9
   CoA + 3-Oxoadipyl-CoA -> Acetyl-CoA + Succinyl-CoA  (cytosol)
   Genes: CP102277_1_854 or CP102277_1_857

2. (S)-3-Hydroxybutanoyl-CoA:NAD+ oxidoreductase (rxn01451_c0), EC 1.1.1.35
   NAD + (S)-3-Hydroxybutyryl-CoA <-> H+ + NADH + Acetoacetyl-CoA  (cytosol)
   Genes: CP102277_1_859

3. 3-Hydroxypropionyl-CoA hydro-lyase (rxn02181_c0), EC 4.2.1.116
   3-Hydroxypropanoyl-CoA <-> H2O + Acrylyl-CoA  (cytosol)
   Genes: CP102277_1_858

4. 3-Hydroxyisopentyl-CoA hydro-lyase (rxn02888_c0), EC 4.2.1.17
   3-Hydroxyisovaleryl-CoA <-> H2O + H+ + Dimethylacryloyl-CoA  (cytosol)
   Genes: CP102277_1_858

5. (S)-3-Hydroxydodecanoyl-CoA hydro-lyase (rxn02911_c0), EC 4.2.1.74
   (S)-3-Hydroxydodecanoyl-CoA <-> H2O + (2E)-Dodecenoyl-CoA  (cytosol)
   Genes: CP102277_1_858

6. (2S,3S)-3-Hydroxy-2-methylbutanoyl-CoA hydro-liase (rxn02934_c0), EC 4.2.1.150
   2-methyl-3-hydroxy-butyryl-CoA <-> H2O + Tiglyl-CoA  (cytosol)
   Genes: CP102277_1_858

7. Enoyl-CoA-hydratase-1 (rxn13450_c0), EC 4.2.1.17
   H2O + H+ + Tiglyl-CoA <-> 3-Hydroxy-2-methyl-butyryl-CoA  (cytosol)
   Genes: CP102277_1_858

8. (S)-3-Hydroxyisobutyryl-CoA hydro-lyase (rxn02949_c0), EC 4.2.1.150
   H2O + Methacrylyl-CoA <-> (S)-3-Hydroxyisobutyryl-CoA  (cytosol)
   Genes: CP102277_1_858

9. (S)-3-Hydroxyhexadecanoyl-CoA:NAD+ oxidoreductase (rxn03239_c0), EC 1.1.1.35
   NAD + (S)-3-Hydroxyhexadecanoyl-CoA <-> H+ + NADH + 3-Oxopalmitoyl-CoA  (cytosol)
   Genes: CP102277_1_859

10. (S)-3-Hydroxyhexadecanoyl-CoA hydro-lyase (rxn03240_c0), EC 4.2.1.74
   (S)-3-Hydroxyhexadecanoyl-CoA <-> H2O + (2E)-Hexadecenoyl-CoA  (cytosol)
   Genes: CP102277_1_858

11. (S)-3-Hydroxydodecanoyl-CoA:NAD+ oxidoreductase (rxn03242_c0), EC 1.1.1.35
   NAD + (S)-3-Hydroxydodecanoyl-CoA <-> H+ + NADH + 3-Oxododecanoyl-CoA  (cytosol)
   Genes: CP102277_1_859

12. (S)-Hydroxydecanoyl-CoA:NAD+ oxidoreductase (rxn03244_c0), EC 1.1.1.35
   NAD + (S)-Hydroxydecanoyl-CoA <-> H+ + NADH + 3-Oxodecanoyl-CoA  (cytosol)
   Genes: CP102277_1_859

13. (S)-Hydroxydecanoyl-CoA hydro-lyase (rxn03245_c0), EC 4.2.1.74
   (S)-Hydroxydecanoyl-CoA <-> H2O + (2E)-Decenoyl-CoA  (cytosol)
   Genes: CP102277_1_858

14. (S)-Hydroxyoctanoyl-CoA:NAD+ oxidoreductase (rxn03246_c0), EC 1.1.1.35
   NAD + (S)-Hydroxyoctanoyl-CoA <-> H+ + NADH + 3-Oxooctanoyl-CoA  (cytosol)
   Genes: CP102277_1_859

15. (S)-Hydroxyoctanoyl-CoA hydro-lyase (rxn03247_c0), EC 4.2.1.74
   (S)-Hydroxyoctanoyl-CoA <-> H2O + (2E)-Octenoyl-CoA  (cytosol)
   Genes: CP102277_1_858

16. (S)-Hydroxyhexanoyl-CoA:NAD+ oxidoreductase (rxn03249_c0), EC 1.1.1.35
   NAD + (S)-Hydroxyhexanoyl-CoA <-> H+ + NADH + 3-Oxohexanoyl-CoA  (cytosol)
   Genes: CP102277_1_859

17. (S)-Hydroxyhexanoyl-CoA hydro-lyase (rxn03250_c0), EC 4.2.1.74
   (S)-Hydroxyhexanoyl-CoA <-> H2O + (2E)-Hexenoyl-CoA  (cytosol)
   Genes: CP102277_1_858

18. 3alpha,7alpha,24-trihydroxy-5beta-cholestanoyl-CoA:NAD+ oxidoreductase (rxn03287_c0), EC 1.1.1.35
   NAD + 3alpha,7alpha,24-Trihydroxy-5beta-cholestanoyl-CoA <-> H+ + NADH + 3alpha,7alpha-Dihydroxy-5beta-24-oxocholestanoyl-CoA  (cytosol)
   Genes: CP102277_1_859

19. 3alpha,7alpha,12alpha,24-tetrahydroxy-5beta-cholestanoyl-CoA:NAD+ oxidoreductase (rxn03289_c0), EC 1.1.1.35
   NAD + 3alpha,7alpha,12alpha,24-Tetrahydroxy-5beta-cholestanoyl-CoA <-> H+ + NADH + 3alpha,7alpha,12alpha-Trihydroxy-5beta-24-oxocholestanoyl-CoA  (cytosol)
   Genes: CP102277_1_859

20. 3alpha,7alpha,12alpha,24-tetrahydroxy-5beta-cholestanoyl-CoA:NAD+ oxidoreductase (rxn15495_c0), EC 1.1.1.35
   NAD + (24R,25R)-3alpha,7alpha,12alpha,24-Tetrahydroxy-5beta-cholestan-26- oyl-CoA <-> H+ + NADH + 3alpha,7alpha,12alpha-Trihydroxy-5beta-24-oxocholestanoyl-CoA  (cytosol)
   Genes: CP102277_1_859

21. (3S)-3-Hydroxyacyl-CoA:NAD+ oxidoreductase (rxn03860_c0), EC 1.1.1.35
   NAD + (Hydroxymethylphenyl)succinyl-CoA <-> H+ + NADH + Benzoylsuccinyl-CoA  (cytosol)
   Genes: CP102277_1_859

22. cis-2-Methyl-5-isopropylhexa-2,5-dienoyl-CoA hydro-lyase (rxn04274_c0), EC 4.2.1.17
   H2O + cis-2-Methyl-5-isopropylhexa-2,5-dienoyl-CoA <-> 3-Hydroxy-2,6-dimethyl-5-methylene-heptanoyl-CoA  (cytosol)
   Genes: CP102277_1_858

23. trans-2-Methyl-5-isopropylhexa-2,5-dienoyl-CoA hydro-lyase (rxn04275_c0), EC 4.2.1.17
   H2O + trans-2-Methyl-5-isopropylhexa-2,5-dienoyl-CoA <-> 3-Hydroxy-2,6-dimethyl-5-methylene-heptanoyl-CoA  (cytosol)
   Genes: CP102277_1_858

24. (S)-3-hydroxyacyl-CoA:NAD+ oxidoreductase (rxn04750_c0), EC 1.1.1.35
   H+ + NADH + 3-Oxoadipyl-CoA -> NAD + (3S)-3-Hydroxyadipyl-CoA  (cytosol)
   Genes: CP102277_1_859

25. (3S)-3-hydroxyacyl-CoA hydro-lyase (rxn04751_c0), EC 4.2.1.17
   H2O + 5-Carboxy-2-pentenoyl-CoA <-> H+ + (3S)-3-Hydroxyadipyl-CoA  (cytosol)
   Genes: CP102277_1_858

26. (3S)-3-Hydroxyacyl-CoA:NAD+ oxidoreductase (rxn06037_c0), EC 1.1.1.35
   NAD + (S)-3-Hydroxyacyl-CoA <-> H+ + NADH + 3-Oxoacyl-CoA  (cytosol)
   Genes: CP102277_1_859

27. (3S)-3-Hydroxyacyl-CoA hydro-lyase (rxn06216_c0), EC 4.2.1.74
   (S)-3-Hydroxyacyl-CoA <-> H2O + trans-2-Enoyl-CoA  (cytosol)
   Genes: CP102277_1_858

28. (3R)-3-Hydroxyacyl-CoA hydro-lyase (rxn06347_c0), EC 4.2.1.17
   (R)-3-Hydroxyacyl-CoA <-> H2O + cis-2,3-Dehydroacyl-CoA  (cytosol)
   Genes: CP102277_1_858

29. (S)-3-Hydroxytetradecanoyl-CoA:NAD+ oxidoreductase (rxn06777_c0), EC 1.1.1.35
   H+ + NADH + 3-Oxotetradecanoyl-CoA -> NAD + (S)-3-Hydroxytetradecanoyl-CoA  (cytosol)
   Genes: CP102277_1_859

30. (S)-3-Hydroxytetradecanoyl-CoA hydro-lyase (rxn03241_c0), EC 4.2.1.74
   (S)-3-Hydroxytetradecanoyl-CoA <-> H2O + (2E)-Tetradecenoyl-CoA  (cytosol)
   Genes: CP102277_1_858

31. rxn07679 (rxn07679_c0), EC 4.2.1.74
   3-Hydroxy-OPC8-CoA <-> H2O + trans-2-Enoyl-OPC8-CoA  (cytosol)
   Genes: CP102277_1_858

32. rxn07680 (rxn07680_c0), EC 1.1.1.35
   NAD + 3-Hydroxy-OPC8-CoA <-> H+ + NADH + 3-Oxo-OPC8-CoA  (cytosol)
   Genes: CP102277_1_859

33. rxn07683 (rxn07683_c0), EC 4.2.1.74
   3-Hydroxy-OPC6-CoA <-> H2O + trans-2-Enoyl-OPC6-CoA  (cytosol)
   Genes: CP102277_1_858

34. rxn07684 (rxn07684_c0), EC 1.1.1.35
   NAD + 3-Hydroxy-OPC6-CoA <-> H+ + NADH + 3-Oxo-OPC6-CoA  (cytosol)
   Genes: CP102277_1_859

35. rxn07687 (rxn07687_c0), EC 4.2.1.74
   3-Hydroxy-OPC4-CoA <-> H2O + trans-2-Enoyl-OPC4-CoA  (cytosol)
   Genes: CP102277_1_858

36. rxn07688 (rxn07688_c0), EC 1.1.1.35
   NAD + 3-Hydroxy-OPC4-CoA <-> H+ + NADH + 3-Oxo-OPC4-CoA  (cytosol)
   Genes: CP102277_1_859

37. 3-hydroxy-5-methylhex-4-enoyl-CoA hydro-lyase (rxn07882_c0), EC 4.2.1.17
   H2O + (2E)-5-Methylhexa-2,4-dienoyl-CoA <-> 3-Hydroxy-5-methylhex-4-enoyl-CoA  (cytosol)
   Genes: CP102277_1_858

38. 3-hydroxy-5-methylhex-4-enoyl-CoA:NAD+ oxidoreductase (rxn07883_c0), EC 1.1.1.35
   NAD + 3-Hydroxy-5-methylhex-4-enoyl-CoA <-> H+ + NADH + 5-Methyl-3-oxo-4-hexenoyl-CoA  (cytosol)
   Genes: CP102277_1_859

39. 3-hydroxyacyl-CoA dehydratase (3-hydroxyoctadecanoyl-CoA) (rxn08413_c0), EC 4.2.1.17
   (S)-3-Hydroxyoctadecanoyl-CoA <-> H2O + (2E)-Octadecenoyl-CoA  (cytosol)
   Genes: CP102277_1_858

40. 3-hydroxyacyl-CoA dehydrogenase (3-oxooctadecanoyl-CoA) (rxn08700_c0), EC 1.1.1.35
   NAD + (S)-3-Hydroxyoctadecanoyl-CoA -> H+ + NADH + 3-Oxostearoyl-CoA  (cytosol)
   Genes: CP102277_1_859

41. Enoyl-CoA hydratase (rxn11152_c0), EC 4.2.1.17
   H2O + H+ + Methacrylyl-CoA <-> 3-Hydroxyisobutyryl-CoA  (cytosol)
   Genes: CP102277_1_858

42. 3-Hydroxy-2-methylpropanoate:NAD+ oxidoreductase (rxn15510_c0), EC 1.1.1.35
   NAD + (2R)-3-hydroxy-2-methylpropanoate <-> H+ + NADH + (2S)-2-methyl-3-oxopropanoate  (cytosol)
   Genes: CP102277_1_859